One subsystem of Hyphomicrobium-nitrativorans (paromita98/RECONSTRUCTION-OF-GENOME-SCALE-METABOLIC-MODEL), a genome-scale metabolic model of Hyphomicrobium nitrativorans: 4 reactions.

- H2O + O2 + S → H+ + Sulfite in the cytosol. Sulfur:oxygen oxidoreductase (EC 1.13.11.18), no gene assigned.
- HCN + H2S2O3 → H+ + Sulfite + Thiocyanate in the cytosol. thiosulfate:cyanide sulfurtranserase (EC 2.8.1.1), no gene assigned. MetaNetX MNXR96956.
- H2O + O2 + S-Sulfanylglutathione → 2 H+ + GSH + Sulfite in the cytosol. S-sulfanylglutathione:oxygen oxidoreductase (EC 1.13.11.18), no gene assigned. KEGG R08678; MetaNetX MNXR112193.
- H+ + GSH + S ⇌ S-Sulfanylglutathione in the cytosol. R08677 (EC 1.13.11.18), no gene assigned.

Subsystem: sulfide oxidation IV (metazoa)